Nitrogen metabolism in an organism or community that the file does not name
Subsystem of mit1002_rast_omegga.mdl (wosnat/alteromonas_curation_feb2025), a genome-scale metabolic model of an organism or community that the file does not name. It holds 4 reactions and 3 genes.
The model file names no subsystems; reactions are grouped by the subsystem or pathway that their identifiers have in BiGG, VMH, KEGG or MetaCyc, so a group may be only a fragment of its pathway.

1. ammonium-hydroxide:NADP+ oxidoreductase, EC 1.7.1.4, 1.6.6.-, 1.7.1.15
   3 NADH + 5 H+ + Nitrite => 2 H2O + 3 NAD + NH3  (cytosol)
   Genes: 679_gene and 680_gene

2. carbonate hydro-lyase (carbon-dioxide-forming), EC 4.2.1.1
   H+ + H2CO3 <=> H2O + CO2  (cytosol)
   Genes: 1093_gene

3. Nitrite reductase (NAD(P)H), EC 1.7.1.4
   3 NADPH + 5 H+ + Nitrite => 2 H2O + 3 NADP + NH3  (cytosol)
   Genes: 679_gene and 680_gene

4. carbamate hydro-lyase, EC 4.2.1.104, 3.5.1.110
   2 H+ + Carbamate => CO2 + NH3  (cytosol)

Genes: 679_gene, 680_gene, 1093_gene